Lysine biosynthesis in Vibrio fischeri (strain ATCC 700601 / ES114)
Subsystem of Path2Models BMID000000141632, a genome-scale metabolic model of Vibrio fischeri (strain ATCC 700601 / ES114). It holds 15 reactions and 31 genes.
The model assigns no subsystems; reactions are grouped by the KEGG pathway of their KEGG reaction, so a group may be only a fragment of its pathway. Arrows are two-way because the pipeline did not curate directions.

reaction | equation | compartment | EC | gene rule | PMID
ATP:L-aspartate 4-phosphotransferase | ATP + L-aspartate(1-) <-> 4-phosphonato-L-aspartic acid(2-) + ADP | intracellular | 2.7.2.4 | lysC [VF_0338] or VF_RS02735 [VF_0537] or thrA [VF_2118] or VF_RS11770 [VF_2266] or VF_RS19100 [VF_A1125] or MetaCyc_GIWP_3886_MONOMER or MetaCyc_GIWP_344_MONOMER or MetaCyc_GIWP_556_MONOMER | -
L-Aspartate-4-semialdehyde:NADP+ oxidoreductase (phosphorylating) | H(+) + 4-phosphonato-L-aspartic acid(2-) + NADPH <-> L-aspartate 4-semialdehyde + NADP(+) + phosphate | intracellular | 1.2.1.11 | asd [VF_1645] or VF_RS08830 [VF_1698] or MetaCyc_GIWP_1735_MONOMER or MetaCyc_GIWP_1795_MONOMER or MetaCyc_GIWP_2527_MONOMER | -
L-Homoserine:NAD+ oxidoreductase | H(+) + NADH(2-) + L-aspartate 4-semialdehyde <-> L-homoserine zwitterion + NAD(+) | intracellular | 1.1.1.3 | thrA [VF_2118] or VF_RS11770 [VF_2266] | -
L-homoserine:NADP+ oxidoreductase | H(+) + L-aspartate 4-semialdehyde + NADPH <-> L-homoserine zwitterion + NADP(+) | intracellular | 1.1.1.3 | thrA [VF_2118] or VF_RS11770 [VF_2266] or MetaCyc_GIWP_2231_MONOMER or MetaCyc_GIWP_2391_MONOMER | -
2,3,4,5-Tetrahydrodipicolinate:NADP+ oxidoreductase | H(+) + NADPH + (S)-2,3-dihydrodipicolinate <-> (S)-2,3,4,5-tetrahydrodipicolinate(2-) + NADP(+) | intracellular | 1.3.1.26 | dapB [VF_0471] | -
2,3,4,5-Tetrahydrodipicolinate:NAD+ oxidoreductase | H(+) + NADH(2-) + (S)-2,3-dihydrodipicolinate <-> (S)-2,3,4,5-tetrahydrodipicolinate(2-) + NAD(+) | intracellular | 1.3.1.26 | dapB [VF_0471] | -
Succinyl-CoA:2,3,4,5-tetrahydropyridine-2,6-dicarboxylate N-succinyltransferase | H2O + (S)-2,3,4,5-tetrahydrodipicolinate(2-) + succinyl-CoA(5-) <-> CoA + L-2-succinylamino-6-oxoheptanedioate(3-) | intracellular | 2.3.1.117 | dapD [VF_0576] | -
N-Succinyl-L-2,6-diaminoheptanedioate:2-oxoglutarate amino-transferase | L-2-succinylamino-6-oxoheptanedioate(3-) + L-glutamate <-> N-(3-carboxylatopropionyl)-LL-2,6-diaminopimelate(2-) + 2-oxoglutarate | intracellular | 2.6.1.17 | VF_RS11860 [VF_2284] or MetaCyc_GIWP_2409_MONOMER | -
N-Succinyl-LL-2,6-diaminoheptanedioate amidohydrolase | succinate(2-) + (2S,6S)-2,6-diaminopimelic acid dizwitterion <-> N-(3-carboxylatopropionyl)-LL-2,6-diaminopimelate(2-) + H2O | intracellular | 3.5.1.18 | dapE [VF_1914] or MetaCyc_GIWP_2016_MONOMER | -
R04336 | H(+) + H2O + (S)-2,3,4,5-tetrahydrodipicolinate(2-) <-> (S)-2-amino-6-oxopimelate | intracellular | 3.5.99.- | - | -
L-aspartate-4-semialdehyde hydro-lyase [adding pyruvate and cyclizing; (2S,4S)-4-hydroxy-2,3,4,5-tetrahydrodipicolinate-forming] | pyruvate + L-aspartate 4-semialdehyde <-> H(+) + H2O + (4S)-4-hydroxy-2,3,4,5-tetrahydro-(2S)-dipicolinate | intracellular | 4.3.3.-, 4.3.3.7 | dapA [VF_1918] or MetaCyc_GIWP_2020_MONOMER | -
UDP-N-acetylmuramoyl-L-alanyl-D-glutamyl-meso-2,6-diaminoheptanedioate:D-alanyl-D-alanine ligase(ADP-forming) | H(+) + UDP-N-acetylmuramoyl-L-alanyl-D-glutamyl-6-carboxy-L-lysyl-D-alanyl-D-alanine + ADP + phosphate <-> UDP-N-acetylmuramoyl-L-alanyl-D-gamma-glutamyl-meso-2,6-diaminoheptanedioate(4-) + ATP + D-alanyl-D-alanine | intracellular | 6.3.2.10, 6.3.2.15 | VF_RS11470 [VF_2205] or MetaCyc_GIWP_2329_MONOMER | -
UDP-N-acetylmuramoyl-L-alanyl-D-glutamate:(L)-meso-2,6-diaminoheptanedioate gamma-ligase (ADP-forming) | H(+) + UDP-N-acetylmuramoyl-L-alanyl-D-gamma-glutamyl-meso-2,6-diaminoheptanedioate(4-) + ADP + phosphate <-> ATP + meso-2,6-diaminopimelic acid dizwitterion + UDP-N-acetylmuramoyl-L-alanyl-D-glutamate(4-) | intracellular | 6.3.2.13 | murE [VF_2206] or MetaCyc_GIWP_2330_MONOMER | -
LL-2,6-Diaminoheptanedioate 2-epimerase | (2S,6S)-2,6-diaminopimelic acid dizwitterion <-> meso-2,6-diaminopimelic acid dizwitterion | intracellular | 5.1.1.7 | dapF [VF_2484] or MetaCyc_GIWP_2627_MONOMER | -
meso-2,6-diaminoheptanedioate carboxy-lyase (L-lysine-forming) | H(+) + meso-2,6-diaminopimelic acid dizwitterion <-> CO(2) + L-lysinium(1+) | intracellular | 4.1.1.20 | lysA [VF_2485] or MetaCyc_GIWP_2628_MONOMER | -

Genes: lysC, VF_RS02735, thrA, VF_RS11770, VF_RS19100, MetaCyc_GIWP_3886_MONOMER, MetaCyc_GIWP_344_MONOMER, MetaCyc_GIWP_556_MONOMER, asd, VF_RS08830, MetaCyc_GIWP_1735_MONOMER, MetaCyc_GIWP_1795_MONOMER, MetaCyc_GIWP_2527_MONOMER, MetaCyc_GIWP_2231_MONOMER, MetaCyc_GIWP_2391_MONOMER, VF_RS11470, MetaCyc_GIWP_2329_MONOMER, dapA, MetaCyc_GIWP_2020_MONOMER, dapB, dapD, VF_RS11860, MetaCyc_GIWP_2409_MONOMER, dapE, MetaCyc_GIWP_2016_MONOMER, dapF, MetaCyc_GIWP_2627_MONOMER, lysA, MetaCyc_GIWP_2628_MONOMER, murE, MetaCyc_GIWP_2330_MONOMER